Agrobacterium tumefaciens str. C58 (ModelSEED/ProjectNotebooks): Inositol phosphate metabolism
Organism: Agrobacterium fabrum str. C58
5 reactions and 9 genes.
The model file names no subsystems; reactions are grouped by the subsystem or pathway that their identifiers have in BiGG, VMH, KEGG or MetaCyc, so a group may be only a fragment of its pathway.

- H2O + Inositol 1-phosphate → H+ + L-Inositol + Phosphate in the cytosol. myo-Inositol 1-phosphate phosphahydrolase (EC 3.1.3.25), encoded by peg_2892 or peg_5401 or peg_4550 or peg_5350 or peg_4394.
- H2O + Inositol 4-phosphate → H+ + L-Inositol + Phosphate in the cytosol. myo-Inositol 4-phosphate phosphahydrolase (EC 3.1.3.25), encoded by peg_2892 or peg_5401 or peg_4550 or peg_5350 or peg_4394.
- 2-Inosose → H2O + DKDI in the cytosol. 2,4,6/3,5-Pentahydroxycyclohexanone hydro-lyase (EC 4.2.1.44), encoded by peg_5018 or peg_4261.
- H2O + DKDI → H+ + 5-Deoxy glucuronic acid in the cytosol. rxn12147 (EC 3.7.1.-, 3.7.1.22), encoded by peg_4262.
- 5-Deoxy glucuronic acid ⇌ DKH in the cytosol. rxn12146 (EC 5.3.1.-), encoded by peg_4260.

Genes: peg_4260, peg_4262, peg_2892, peg_5401, peg_4550, peg_5350, peg_4394, peg_5018, peg_4261